1196166.3 (emmamglass/PATHGENN): Exchange and demand reactions
Organism: Listeria monocytogenes serotype 1/2a str. 10-0813
51 reactions.

Boundary reactions, extracellular, both ways: L-Methionine; Nitrate; L-Tryptophan; Deoxycytidine; K+; L-Histidine; L-Tyrosine; Co2+; BIOT; Tetrathionate; Riboflavin; Trithionate; Thiamin; L-Proline; Deoxyadenosine; Phosphate; Sulfate; H2O; Folate; Fe2+; Ca2+; Na+; Thyminose; L-Valine; Mg; Mn2+; Cl-; L-Phenylalanine; PAN; L-Leucine; Pyridoxol; L-Glutamate; Nicotinamide; H+; Nitrite; Sulfite; methymenaquinol 7; Ubiquinol-8; L-Alanine; L-Arginine; L-Asparagine; L-Aspartate; L-Cysteine; L-Glutamine; Glycine; L-Isoleucine; L-Lysine; L-Serine; L-Threonine; D-Glucose.
Boundary reactions, cytosol, leaves the system: Biomass.